Iron uptake and metabolism in an organism or community that the file does not name
Subsystem of 761_or_mb1_mdr_rdr_dp_mb2_lib_bz_fix (JorgeAEP/JorgeEspejel_MasterThesis), a genome-scale metabolic model of an organism or community that the file does not name. It holds 14 reactions and 11 genes.
The model file names no subsystems; reactions are grouped by the subsystem or pathway that their identifiers have in BiGG, VMH, KEGG or MetaCyc, so a group may be only a fragment of its pathway.

1. L Aspartate 3 hydroxylase (ASP3H)
   2-Oxoglutarate + L-Aspartate + O2 => Erythro 3 HydroxyL aspartate + CO2 + Succinate  (cytosol)

2. Ferribactin synthase  P putida specific (FBACS)
   L-Aspartate + Glycine + Ornithine + L-Serine + L-2,4-Diaminobutanoate + Erythro 3 HydroxyL aspartate + N5 hydroxyL ornithine => 6 H2O + Ferribactin Pputida KT2440 specific  (cytosol)
   Genes: CMKDEE_01867 and CMKDEE_01868

3. Carboxymycobactin transport via ton system  extracellular (CMCBTFtonex)
   Iron(III) chelated carboxymycobactin T (R=8 carbon, final carbon is carboxyl group) [extracellular space] + H+ [periplasm] => Iron(III) chelated carboxymycobactin T (R=8 carbon, final carbon is carboxyl group) [periplasm] + H+ [cytosol]
   Genes: CMKDEE_00699 and CMKDEE_00700 and CMKDEE_01059

4. Carboxymycobactin transport via ABC system  periplasm (CMCBTFabcpp)
   ATP [cytosol] + Iron(III) chelated carboxymycobactin T (R=8 carbon, final carbon is carboxyl group) [periplasm] + H2O [cytosol] => ADP [cytosol] + Iron(III) chelated carboxymycobactin T (R=8 carbon, final carbon is carboxyl group) [cytosol] + H+ [cytosol] + Phosphate [cytosol]
   Genes: CMKDEE_01164

5. Carboxymycobactin secretion  to periplasm (CMCBTFtpp)
   Carboxymycobactin T (R=8 carbon, final carbon is carboxyl group) [cytosol] + H+ [periplasm] => Carboxymycobactin T (R=8 carbon, final carbon is carboxyl group) [periplasm] + H+ [cytosol]

6. Carboxymycobactin secretion  to extracellular (CMCBTFtex)
   Carboxymycobactin T (R=8 carbon, final carbon is carboxyl group) [periplasm] + H+ [periplasm] => Carboxymycobactin T (R=8 carbon, final carbon is carboxyl group) [extracellular space] + H+ [cytosol]

7. Iron transport from ferric dicitrate via ABC system  periplasm (FE3DCIT2abcpp)
   ATP [cytosol] + Fe(III)dicitrate [periplasm] + H2O [cytosol] => ADP [cytosol] + Fe(III)dicitrate [cytosol] + H+ [cytosol] + Phosphate [cytosol]
   Genes: CMKDEE_01164

8. Ferric dicitrate chelation (FE3DCITCH)
   2 Citrate + Iron (Fe3+) <=> Fe(III)dicitrate  (cytosol)
   Genes: none (spontaneous)

9. Ferric dicitrate reductase  fmn (FE3DCITR3)
   Reduced FMN + 2 Fe(III)dicitrate => 4 Citrate + 2 Fe2+ + FMN + 2 H+  (cytosol)
   Genes: CMKDEE_02587

10. L ornithine 5 monooxygenase (ORN5O)
   Nicotinamide adenine dinucleotide - reduced + O2 + Ornithine => H2O + N5 hydroxyL ornithine + Nicotinamide adenine dinucleotide  (cytosol)

11. Pyoverdine maduration I (PYOVDM1)
   Ferribactin Pputida KT2440 specific => Pyoverdine precursor I  (periplasm)
   Genes: CMKDEE_00435

12. Pyoverdine maduration 2 (PYOVDM2)
   Pyoverdine precursor I => Pyoverdine P putida specific  (periplasm)

13. Pyoverdine export system (PYOVD2tex)
   ATP [cytosol] + H2O [cytosol] + Pyoverdine P putida specific [periplasm] => ADP [cytosol] + H+ [cytosol] + Phosphate [cytosol] + Pyoverdine P putida specific [extracellular space]
   Genes: CMKDEE_00779 and CMKDEE_01832 and CMKDEE_01833

14. Ferripyoverdine complex formation  P putida KT2440 specific (FE3PYOVDL2)
   Iron (Fe3+) + Pyoverdine P putida specific <=> Ferrypyoverdine P putida KT2440 specific  (extracellular space)
   Genes: none (spontaneous)

Genes: CMKDEE_01164, CMKDEE_00699, CMKDEE_00700, CMKDEE_01059, CMKDEE_01867, CMKDEE_01868, CMKDEE_02587, CMKDEE_00779, CMKDEE_01832, CMKDEE_01833, CMKDEE_00435